ArabidopsisCoreModel (emilpaulitz/PCM): Citric Acid Cycle
Organism: Arabidopsis thaliana
7 reactions and 7 genes.
The model file names no subsystems; reactions are grouped by the subsystem or pathway that their identifiers have in BiGG, VMH, KEGG or MetaCyc, so a group may be only a fragment of its pathway.

reaction | equation | compartment | EC | gene rule | PMID
fumarase | H2O + Fumarate <-> Malate | chloroplast | 4.2.1.2 | slr0018 | -
malate dehydrogenase | NAD+ + Malate <-> H+ + Oxaloacetate + NADH | chloroplast | 1.1.1.37 | sll0891 | -
citrate synthase | H2O + Oxaloacetate + Acetyl-CoA -> H+ + CoA + Citrate | chloroplast | 2.3.3.1 | sll0401 | -
aconitase I | Citrate <-> H2O + cis-Aconitate | chloroplast | 4.2.1.3 | slr0665 | -
aconitase II | H2O + cis-Aconitate <-> Isocitrate | chloroplast | 4.2.1.3 | slr0665 | -
isocitrate dehydrogenase (NADP) | NADP+ + Isocitrate -> CO2 + 2-Oxoglutarate + NADPH | chloroplast | 1.1.1.42 | slr1289 | -
succinyl-CoA synthetase (ADP-forming) | ATP + CoA + Succinate <-> ADP + Orthophosphate + Succinyl-CoA | chloroplast | 6.2.1.5 | sll1023 and sll1557 | -